Fructose and mannose metabolism in an organism or community that the file does not name
Subsystem of E_coli_KTE31_388739.3_gf_def (MGXlab/DNNGIOR), a genome-scale metabolic model of an organism or community that the file does not name. It holds 5 reactions.
The model file names no subsystems; reactions are grouped by the subsystem or pathway that their identifiers have in BiGG, VMH, KEGG or MetaCyc, so a group may be only a fragment of its pathway.

1. D-Mannose 6-phosphate 1,6-phosphomutase (rxn01329_c0), EC 5.4.2.8
   D-mannose-6-phosphate ⇌ D-Mannose1-phosphate  (cytosol)

2. GTP:alpha-D-mannose-1-phosphate guanylyltransferase (rxn00641_c0), EC 2.7.7.13
   D-Mannose1-phosphate + GTP → PPi + GDP-mannose  (cytosol)

3. GDPmannose 4,6-hydro-lyase (rxn00642_c0), EC 4.2.1.47
   GDP-mannose → GDP-4-dehydro-D-rhamnose + H2O  (cytosol)

4. GDP-D-mannose:NAD+ 6-oxidoreductase (rxn00638_c0), EC 1.1.1.132
   H2O + 2 NAD + GDP-mannose ⇌ GDP-D-mannuronate + 2 NADH + 3 H+  (cytosol)

5. GDP:D-mannose-1-phosphate guanylyltransferase (rxn00640_c0), EC 2.7.7.22
   GDP + D-Mannose1-phosphate → Phosphate + GDP-mannose  (cytosol)